Pathway: Microbial metabolism in diverse environments - Rhizobium hidalgonense (part 1 of 2)
KEGG pathway rhid01120
Organism: Rhizobium hidalgonense (Prokaryotes > Bacteria > Alphaproteobacteria > Rhizobium)
Projected from a reference pathway through KEGG orthologs, so not all of it need apply to this organism.
Class: Pathway map

Pentose phosphate pathway (Pentose phosphate cycle) (module M00004, complete in this genome):
(1) beta-D-Glucose 6-phosphate <=> D-Glucono-1,5-lactone 6-phosphate. beta-D-Glucose 6-phosphate + NADP+ <=> D-Glucono-1,5-lactone 6-phosphate + NADPH + H+ (R02736, EC 1.1.1.363, 1.1.1.49). Catalysed by glucose-6-phosphate 1-dehydrogenase: FFM81_015080, zwf (FFM81_017410), zwf (FFM81_026300). Alternatively: beta-D-Glucose 6-phosphate + NAD+ <=> D-Glucono-1,5-lactone 6-phosphate + NADH + H+ (R10907, EC 1.1.1.363). Catalysed by glucose-6-phosphate 1-dehydrogenase: FFM81_015080, zwf.
(2) D-Glucono-1,5-lactone 6-phosphate <=> 6-Phospho-D-gluconate. D-Glucono-1,5-lactone 6-phosphate + H2O <=> 6-Phospho-D-gluconate (R02035, EC 3.1.1.31). Catalysed by 6-phosphogluconolactonase: pgl (FFM81_017415).
(3) 6-Phospho-D-gluconate <=> D-Ribulose 5-phosphate. 6-Phospho-D-gluconate + NADP+ <=> D-Ribulose 5-phosphate + CO2 + NADPH + H+ (R01528, EC 1.1.1.44). Catalysed by 6-phosphogluconate dehydrogenase: gnd (FFM81_003520), gndA (FFM81_008895). Alternatively: 6-Phospho-D-gluconate + NAD+ <=> D-Ribulose 5-phosphate + CO2 + NADH + H+ (R10221, EC 1.1.1.343). Catalysed by 6-phosphogluconate dehydrogenase: gnd, gndA.
(4) D-Ribulose 5-phosphate <=> D-Xylulose 5-phosphate (R01529, EC 5.1.3.1). Catalysed by ribulose-phosphate 3-epimerase: FFM81_009960, FFM81_023205.
(5) From the product of step 3: D-Ribulose 5-phosphate <=> D-Ribose 5-phosphate. D-Ribose 5-phosphate <=> D-Ribulose 5-phosphate (R01056, EC 5.3.1.6). Catalysed by ribose 5-phosphate isomerase A: rpiA (FFM81_009410); ribose 5-phosphate isomerase B: rpiB (FFM81_019600).
(6) D-Ribose 5-phosphate + D-Xylulose 5-phosphate <=> Sedoheptulose 7-phosphate + D-Glyceraldehyde 3-phosphate. Sedoheptulose 7-phosphate + D-Glyceraldehyde 3-phosphate <=> D-Ribose 5-phosphate + D-Xylulose 5-phosphate (R01641, EC 2.2.1.1). Catalysed by transketolase: tkt (FFM81_003480), FFM81_009305, FFM81_009310.
(7) Sedoheptulose 7-phosphate + D-Glyceraldehyde 3-phosphate <=> D-Erythrose 4-phosphate + D-Fructose 6-phosphate (R08575, EC 2.2.1.2). Catalysed by transaldolase: tal (FFM81_002620).
(8) D-Erythrose 4-phosphate + D-Xylulose 5-phosphate <=> D-Fructose 6-phosphate + D-Glyceraldehyde 3-phosphate. D-Fructose 6-phosphate + D-Glyceraldehyde 3-phosphate <=> D-Erythrose 4-phosphate + D-Xylulose 5-phosphate (R01067, EC 2.2.1.1). Catalysed by transketolase: tkt, FFM81_009305, FFM81_009310.
(9) D-Fructose 6-phosphate <=> alpha-D-Glucose 6-phosphate. alpha-D-Glucose 6-phosphate <=> D-Fructose 6-phosphate (R13199, EC 5.3.1.9). Catalysed by glucose-6-phosphate isomerase: pgi (FFM81_018595).
(10) alpha-D-Glucose 6-phosphate <=> beta-D-Glucose 6-phosphate (R02739, EC 5.3.1.9). Catalysed by glucose-6-phosphate isomerase: pgi.

Entner-Doudoroff pathway, glucose-6P => glyceraldehyde-3P + pyruvate (module M00008, complete in this genome):
(1) beta-D-Glucose 6-phosphate <=> D-Glucono-1,5-lactone 6-phosphate. Reaction R02736 (FFM81_015080, zwf), as in step 1 of module M00004.
(2) D-Glucono-1,5-lactone 6-phosphate <=> 6-Phospho-D-gluconate. Reaction R02035 (pgl), as in step 2 of module M00004.
(3) 6-Phospho-D-gluconate <=> 2-Dehydro-3-deoxy-6-phospho-D-gluconate. 6-Phospho-D-gluconate <=> 2-Dehydro-3-deoxy-6-phospho-D-gluconate + H2O (R02036, EC 4.2.1.12). Catalysed by phosphogluconate dehydratase: edd (FFM81_017420).
(4) 2-Dehydro-3-deoxy-6-phospho-D-gluconate <=> D-Glyceraldehyde 3-phosphate + Pyruvate (R05605, EC 4.1.2.14). Catalysed by 2-dehydro-3-deoxyphosphogluconate aldolase / (4S)-4-hydroxy-2-oxoglutarate aldolase: FFM81_002785.

Ectoine degradation, ectoine => aspartate (module M00919, complete in this genome):
(1) Ectoine <=> N(alpha)-Acetyl-L-2,4-diaminobutyrate. Ectoine + H2O <=> N(alpha)-Acetyl-L-2,4-diaminobutyrate (R09800, EC 3.5.4.44). Catalysed by ectoine hydrolase: doeA (FFM81_023130).
(2) N(alpha)-Acetyl-L-2,4-diaminobutyrate <=> L-2,4-Diaminobutanoate. N(alpha)-Acetyl-L-2,4-diaminobutyrate + H2O <=> L-2,4-Diaminobutanoate + Acetate (R09801, EC 3.5.1.125). Catalysed by N2-acetyl-L-2,4-diaminobutanoate deacetylase: doeB (FFM81_023125).
(3) L-2,4-Diaminobutanoate <=> L-Aspartate 4-semialdehyde. L-Glutamate + L-Aspartate 4-semialdehyde <=> 2-Oxoglutarate + L-2,4-Diaminobutanoate (R06977, EC 2.6.1.76). Catalysed by L-2,4-diaminobutyrate transaminase: FFM81_023185, FFM81_025745.
(4) L-Aspartate 4-semialdehyde <=> L-Aspartate. L-Aspartate 4-semialdehyde + NAD+ + H2O <=> L-Aspartate + NADH + H+ (R09805, EC 1.2.1.-). Catalysed by aspartate-semialdehyde dehydrogenase: FFM81_023180.

Assimilatory nitrate reduction, nitrate => ammonia (module M00531, complete in this genome):
(1) Nitrate <=> Nitrite. Nitrite + Acceptor + H2O <=> Nitrate + Reduced acceptor (R00798, EC 1.7.99.-). Catalysed by assimilatory nitrate reductase catalytic subunit: FFM81_012130.
(2) Nitrite <=> Ammonia. Ammonia + 3 NAD+ + 2 H2O <=> Nitrite + 3 NADH + 3 H+ (R00787, EC 1.7.1.4). Catalysed by nitrite reductase [NAD(P)H] small subunit: nirD (FFM81_012125); nitrite reductase [NAD(P)H] large subunit: FFM81_012120. Alternatively: Ammonia + 3 NADP+ + 2 H2O <=> Nitrite + 3 NADPH + 3 H+ (R00789, EC 1.7.1.4). Catalysed by nitrite reductase [NAD(P)H] small subunit: nirD; nitrite reductase [NAD(P)H] large subunit: FFM81_012120.

CAM (Crassulacean acid metabolism), light (module M00169, complete in this genome):
(1) (S)-Malate <=> Pyruvate + CO2. (S)-Malate + NADP+ <=> Pyruvate + CO2 + NADPH + H+ (R00216, EC 1.1.1.40). Catalysed by malate dehydrogenase (oxaloacetate-decarboxylating)(NADP+): FFM81_009525, FFM81_019120.
(2) Pyruvate <=> Phosphoenolpyruvate. ATP + Pyruvate + Orthophosphate <=> AMP + Phosphoenolpyruvate + Diphosphate (R00206, EC 2.7.9.1). Catalysed by pyruvate, orthophosphate dikinase: FFM81_015970.

Reductive pentose phosphate cycle (Calvin cycle) (module M00165, partly present):
(1) CO2 + D-Ribulose 1,5-bisphosphate <=> 3-Phospho-D-glycerate. Reaction R00024. No gene is listed for this step.
(2) 3-Phospho-D-glycerate <=> 3-Phospho-D-glyceroyl phosphate. ATP + 3-Phospho-D-glycerate <=> ADP + 3-Phospho-D-glyceroyl phosphate (R01512, EC 2.7.2.3). Catalysed by phosphoglycerate kinase: FFM81_003455.
(3) 3-Phospho-D-glyceroyl phosphate <=> D-Glyceraldehyde 3-phosphate. D-Glyceraldehyde 3-phosphate + Orthophosphate + NAD+ <=> 3-Phospho-D-glyceroyl phosphate + NADH + H+ (R01061, EC 1.2.1.12). Catalysed by glyceraldehyde 3-phosphate dehydrogenase (phosphorylating): gap (FFM81_003475).
(4) D-Glyceraldehyde 3-phosphate <=> Glycerone phosphate (R01015, EC 5.3.1.1). Catalysed by triosephosphate isomerase (TIM): FFM81_010420.
(5) D-Glyceraldehyde 3-phosphate + Glycerone phosphate <=> D-Fructose 1,6-bisphosphate. D-Fructose 1,6-bisphosphate <=> Glycerone phosphate + D-Glyceraldehyde 3-phosphate (R01068, EC 4.1.2.13). Catalysed by fructose-bisphosphate aldolase, class I: FFM81_003450; fructose-bisphosphate aldolase, class I: FFM81_017915, FFM81_023235.
(6) D-Fructose 1,6-bisphosphate <=> D-Fructose 6-phosphate. Reaction R00762. No gene is listed for this step.
(7) D-Fructose 6-phosphate + D-Glyceraldehyde 3-phosphate <=> D-Erythrose 4-phosphate + D-Xylulose 5-phosphate. Reaction R01067 (tkt, FFM81_009305, FFM81_009310), as in step 8 of module M00004.
(8) D-Erythrose 4-phosphate + Glycerone phosphate <=> Sedoheptulose 1,7-bisphosphate. Sedoheptulose 1,7-bisphosphate <=> Glycerone phosphate + D-Erythrose 4-phosphate (R01829, EC 4.1.2.13). Catalysed by fructose-bisphosphate aldolase, class I: FFM81_003450; fructose-bisphosphate aldolase, class I: FFM81_017915, FFM81_023235.
(9) From the product of step 7: D-Erythrose 4-phosphate + D-Fructose 6-phosphate <=> Sedoheptulose 7-phosphate + D-Glyceraldehyde 3-phosphate. Reaction R08575 (tal), as in step 7 of module M00004.
(10) From the product of step 8: Sedoheptulose 1,7-bisphosphate <=> Sedoheptulose 7-phosphate. Reaction R01845. No gene is listed for this step.
(11) Sedoheptulose 7-phosphate + D-Glyceraldehyde 3-phosphate <=> D-Ribose 5-phosphate + D-Xylulose 5-phosphate. Reaction R01641 (tkt, FFM81_009305, FFM81_009310), as in step 6 of module M00004.
(12) D-Ribose 5-phosphate <=> D-Ribulose 5-phosphate. Reaction R01056 (rpiA, rpiB), as in step 5 of module M00004.
(13) From the product of step 11: D-Xylulose 5-phosphate <=> D-Ribulose 5-phosphate. Reaction R01529 (FFM81_009960, FFM81_023205), as in step 4 of module M00004.
(14) D-Ribulose 5-phosphate <=> D-Ribulose 1,5-bisphosphate. Reaction R01523. No gene is listed for this step.

Reductive citrate cycle (Arnon-Buchanan cycle) (module M00173, partly present):
(1) Acetyl-CoA <=> Pyruvate. Reaction R01196 or R10866. No gene is listed for this step.
(2) Pyruvate <=> Phosphoenolpyruvate. Reaction R00206 (FFM81_015970), as in step 2 of module M00169.
(3) Phosphoenolpyruvate <=> Oxaloacetate. Reaction R00345. No gene is listed for this step.
Alternative to steps 2-3: Pyruvate <=> Oxaloacetate. ATP + Pyruvate + HCO3- <=> ADP + Orthophosphate + Oxaloacetate (R00344, EC 6.4.1.1). Catalysed by pyruvate carboxylase: pyc (FFM81_000395).
(4) Oxaloacetate <=> (S)-Malate. (S)-Malate + NAD+ <=> Oxaloacetate + NADH + H+ (R00342, EC 1.1.1.37). Catalysed by malate dehydrogenase: mdh (FFM81_001285).
(5) (S)-Malate <=> Fumarate. (S)-Malate <=> Fumarate + H2O (R01082, EC 4.2.1.2). Catalysed by fumarate hydratase, class I: FFM81_009385; fumarate hydratase, class II: fumC (FFM81_009395).
(6) Fumarate <=> Succinate. Quinone + Succinate <=> Hydroquinone + Fumarate (R02164, EC 1.3.5.1). Catalysed by succinate dehydrogenase flavoprotein subunit: FFM81_001265; succinate dehydrogenase iron-sulfur subunit: FFM81_001270; succinate dehydrogenase cytochrome b subunit: sdhC (FFM81_001255); succinate dehydrogenase membrane anchor subunit: sdhD (FFM81_001260).
(7) Succinate <=> Succinyl-CoA. ATP + Succinate + CoA <=> ADP + Orthophosphate + Succinyl-CoA (R00405, EC 6.2.1.5). Catalysed by succinyl-CoA synthetase alpha subunit: sucD (FFM81_001300); succinyl-CoA synthetase beta subunit: sucC (FFM81_001290).
(8) Succinyl-CoA <=> 2-Oxoglutarate. Reaction R01197. No gene is listed for this step.
(9) 2-Oxoglutarate <=> Isocitrate. Reaction R00267. No gene is listed for this step.
(10) Isocitrate <=> cis-Aconitate. Isocitrate <=> cis-Aconitate + H2O (R01900, EC 4.2.1.3). Catalysed by aconitate hydratase: acnA (FFM81_000950).
(11) cis-Aconitate <=> Citrate. Citrate <=> cis-Aconitate + H2O (R01325, EC 4.2.1.3). Catalysed by aconitate hydratase: acnA.
(12) Citrate <=> (3S)-Citryl-CoA. Reaction R01322. No gene is listed for this step.
(13) (3S)-Citryl-CoA <=> Oxaloacetate + Acetyl-CoA. Reaction R00354. No gene is listed for this step.

Lysine degradation, bacteria, L-lysine => D-lysine => succinate (module M00960, partly present):
(1) L-Lysine <=> D-Lysine. Reaction R00460. No gene is listed for this step.
(2) D-Lysine <=> 6-Amino-2-oxohexanoate (R13034). Catalysed by D-lysine oxidase: FFM81_017240.
(3) 6-Amino-2-oxohexanoate => Delta1-Piperideine-2-carboxylate. 6-Amino-2-oxohexanoate <=> Delta1-Piperideine-2-carboxylate + H2O (R04175). Non-enzymatic.
(4) Delta1-Piperideine-2-carboxylate <=> L-Pipecolate. L-Pipecolate + NADP+ <=> Delta1-Piperideine-2-carboxylate + NADPH + H+ (R02203, EC 1.5.1.21). Catalysed by delta1-piperideine-2-carboxylate reductase: FFM81_021630.
(5) L-Pipecolate <=> (S)-2,3,4,5-Tetrahydropyridine-2-carboxylate. (S)-2,3,4,5-Tetrahydropyridine-2-carboxylate <=> L-Pipecolate (R08414). Catalysed by L-pipecolate oxidase: FFM81_000660.
(6) (S)-2,3,4,5-Tetrahydropyridine-2-carboxylate => L-2-Aminoadipate 6-semialdehyde. Reaction R02317. No gene is listed for this step.
(7) L-2-Aminoadipate 6-semialdehyde <=> L-2-Aminoadipate (R13037). Catalysed by L-aminoadipate-semialdehyde dehydrogenase: FFM81_000665.
(8) L-2-Aminoadipate <=> 2-Oxoadipate. Reaction R01939. No gene is listed for this step.
(9) 2-Oxoadipate <=> (R)-2-Hydroxyglutarate. 2-Oxoadipate + Oxygen <=> (R)-2-Hydroxyglutarate + CO2 (R13011, EC 1.13.11.93). Catalysed by 2-oxoadipate dioxygenase/decarboxylase: FFM81_000655.
(10) (R)-2-Hydroxyglutarate <=> 2-Oxoglutarate (R13036, EC 1.1.-.-). Catalysed by (R)-2-hydroxyglutarate dehydrogenase: FFM81_024215.
(11) 2-Oxoglutarate <=> Succinate. Reaction R12216. No gene is listed for this step.

Ectoine biosynthesis, aspartate => ectoine (module M00033, partly present):
(1) L-Aspartate <=> 4-Phospho-L-aspartate. ATP + L-Aspartate <=> ADP + 4-Phospho-L-aspartate (R00480, EC 2.7.2.4). Catalysed by aspartate kinase: FFM81_002125.
(2) 4-Phospho-L-aspartate <=> L-Aspartate 4-semialdehyde. L-Aspartate 4-semialdehyde + Orthophosphate + NADP+ <=> 4-Phospho-L-aspartate + NADPH + H+ (R02291, EC 1.2.1.11). Catalysed by aspartate-semialdehyde dehydrogenase: FFM81_000075.
(3) L-Aspartate 4-semialdehyde <=> L-2,4-Diaminobutanoate. Reaction R06977 (FFM81_023185, FFM81_025745), as in step 3 of module M00919.
(4) L-2,4-Diaminobutanoate <=> N(gamma)-Acetyldiaminobutyrate. Reaction R06978. No gene is listed for this step.
(5) N(gamma)-Acetyldiaminobutyrate <=> Ectoine. N(gamma)-Acetyldiaminobutyrate <=> H2O + Ectoine (R06979, EC 4.2.1.108). Catalysed by L-ectoine synthase: FFM81_016385.

Catechol ortho-cleavage, catechol => 3-oxoadipate (module M00568, partly present):
(1) Catechol <=> cis,cis-Muconate. Catechol + Oxygen <=> cis,cis-Muconate (R00817, EC 1.13.11.1). Catalysed by catechol 1,2-dioxygenase: FFM81_009825, FFM81_027315.
(2) cis,cis-Muconate <=> (S)-5-Oxo-2,5-dihydrofuran-2-acetate (R06989, EC 5.5.1.1). Catalysed by muconate cycloisomerase: FFM81_027310.
(3) (S)-5-Oxo-2,5-dihydrofuran-2-acetate <=> 2-Oxo-2,3-dihydrofuran-5-acetate. Reaction R06990. No gene is listed for this step.
(4) 2-Oxo-2,3-dihydrofuran-5-acetate <=> 3-Oxoadipate. 2-Oxo-2,3-dihydrofuran-5-acetate + H2O <=> 3-Oxoadipate (R02991, EC 3.1.1.24). Catalysed by 3-oxoadipate enol-lactonase: pcaD (FFM81_030835).

Further reactions:
Acetyl-CoA <=> Malonyl-CoA. ATP + Acetyl-CoA + HCO3- <=> ADP + Orthophosphate + Malonyl-CoA (R00742, EC 6.4.1.2). Catalysed by acetyl-CoA carboxylase, biotin carboxylase subunit: accC (FFM81_011690), accC (FFM81_022135); acetyl-CoA carboxylase carboxyl transferase subunit alpha: FFM81_001760; acetyl-CoA carboxylase carboxyl transferase subunit beta: FFM81_021015; acetyl-CoA carboxylase biotin carboxyl carrier protein: FFM81_011685, FFM81_022130.
3-Hydroxypropionyl-CoA <=> Propenoyl-CoA. 3-Hydroxypropionyl-CoA <=> Propenoyl-CoA + H2O (R03045, EC 4.2.1.17). Catalysed by enoyl-CoA hydratase: FFM81_019295; 3-hydroxyacyl-CoA dehydrogenase / enoyl-CoA hydratase / 3-hydroxybutyryl-CoA epimerase: FFM81_018175.
Propanoyl-CoA <=> (S)-Methylmalonyl-CoA. ATP + Propanoyl-CoA + HCO3- <=> ADP + Orthophosphate + (S)-Methylmalonyl-CoA (R01859, EC 6.4.1.3). Catalysed by propionyl-CoA carboxylase alpha subunit: FFM81_010220; propionyl-CoA carboxylase beta subunit: FFM81_010190.
(S)-Methylmalonyl-CoA <=> (R)-Methylmalonyl-CoA. (R)-Methylmalonyl-CoA <=> (S)-Methylmalonyl-CoA (R02765, EC 5.1.99.1). Catalysed by methylmalonyl-CoA/ethylmalonyl-CoA epimerase: mce (FFM81_013020).
(R)-Methylmalonyl-CoA <=> Succinyl-CoA (R00833, EC 5.4.99.2). Catalysed by methylmalonyl-CoA mutase: scpA (FFM81_028680).
Crotonoyl-CoA <=> (S)-3-Hydroxybutanoyl-CoA. (S)-3-Hydroxybutanoyl-CoA <=> Crotonoyl-CoA + H2O (R03026, EC 4.2.1.17). Catalysed by enoyl-CoA hydratase: FFM81_019295; 3-hydroxyacyl-CoA dehydrogenase / enoyl-CoA hydratase / 3-hydroxybutyryl-CoA epimerase: FFM81_018175.
(S)-3-Hydroxybutanoyl-CoA <=> Acetoacetyl-CoA. (S)-3-Hydroxybutanoyl-CoA + NAD+ <=> Acetoacetyl-CoA + NADH + H+ (R01975, EC 1.1.1.35). Catalysed by 3-hydroxyacyl-CoA dehydrogenase / enoyl-CoA hydratase / 3-hydroxybutyryl-CoA epimerase: FFM81_018175.
Acetoacetyl-CoA <=> Acetyl-CoA. 2 Acetyl-CoA <=> CoA + Acetoacetyl-CoA (R00238, EC 2.3.1.9). Catalysed by acetyl-CoA C-acetyltransferase: FFM81_000480, FFM81_018185, FFM81_021690, FFM81_022675.
Catechol <=> 2-Hydroxymuconate semialdehyde. Catechol + Oxygen <=> 2-Hydroxymuconate semialdehyde (R00816, EC 1.13.11.2). Catalysed by catechol 2,3-dioxygenase: FFM81_014885.
2-Hydroxymuconate <=> gamma-Oxalocrotonate (R03966, EC 5.3.2.6). Catalysed by 4-oxalocrotonate tautomerase: FFM81_030205.
4-Methylcatechol <=> 2-Hydroxy-5-methyl-cis,cis-muconic semialdehyde. 4-Methylcatechol + Oxygen <=> 2-Hydroxy-5-methyl-cis,cis-muconic semialdehyde (R05295, EC 1.13.11.2). Catalysed by catechol 2,3-dioxygenase: FFM81_014885.
2-Hydroxy-5-methyl-cis,cis-muconate <=> 2-Oxo-5-methyl-cis-muconate (R05389, EC 5.3.2.6). Catalysed by 4-oxalocrotonate tautomerase: FFM81_030205.
Acetoacetyl-CoA <=> (R)-3-Hydroxybutanoyl-CoA. (R)-3-Hydroxybutanoyl-CoA + NADP+ <=> Acetoacetyl-CoA + NADPH + H+ (R01977, EC 1.1.1.36). Catalysed by acetoacetyl-CoA reductase: FFM81_000485.
(2S)-Ethylmalonyl-CoA <=> (2R)-Ethylmalonyl-CoA (R09979, EC 5.1.99.1). Catalysed by methylmalonyl-CoA/ethylmalonyl-CoA epimerase: mce.
Oxaloacetate + Acetyl-CoA <=> Citrate. Citrate + CoA <=> Acetyl-CoA + H2O + Oxaloacetate (R00351, EC 2.3.3.1). Catalysed by citrate synthase: FFM81_010440, FFM81_010445, gltA (FFM81_011385).
2-Oxoglutarate <=> L-Glutamate. L-Glutamate + NADP+ + H2O <=> 2-Oxoglutarate + Ammonia + NADPH + H+ (R00248, EC 1.4.1.13). Catalysed by glutamate synthase (NADPH) large chain: gltB (FFM81_003160); glutamate synthase (NADPH) small chain: FFM81_003165.
5-Oxopentanoate <=> Glutarate. 5-Oxopentanoate + NAD+ + H2O <=> Glutarate + NADH + H+ (R02401, EC 1.2.1.20). Catalysed by succinate-semialdehyde dehydrogenase / glutarate-semialdehyde dehydrogenase: FFM81_020640, gabD (FFM81_022530), FFM81_022620, FFM81_022920, FFM81_024320, FFM81_025690, FFM81_032285.
Glutarate <=> Glutaryl-CoA. Glutarate + Succinyl-CoA <=> Glutaryl-CoA + Succinate (R13035, EC 2.8.3.-). Catalysed by glutaryl-CoA transferase: FFM81_006765.
Glutaryl-CoA <=> Crotonoyl-CoA. Glutaryl-CoA + Electron-transferring flavoprotein <=> Crotonoyl-CoA + Reduced electron-transferring flavoprotein + CO2 (R02488, EC 1.3.8.6). Catalysed by glutaryl-CoA dehydrogenase: FFM81_029065.
Glycine <=> L-Serine. 5,10-Methylenetetrahydrofolate + Glycine + H2O <=> Tetrahydrofolate + L-Serine (R00945, EC 2.1.2.1). Catalysed by glycine hydroxymethyltransferase: FFM81_013550.
Hydroxypyruvate <=> D-Glycerate. D-Glycerate + NAD+ <=> Hydroxypyruvate + NADH + H+ (R01388, EC 1.1.1.26, 1.1.1.81). Catalysed by glyoxylate reductase: FFM81_020400; glyoxylate/hydroxypyruvate reductase: FFM81_020190, FFM81_022595, FFM81_025805.
D-Glycerate <=> 2-Phospho-D-glycerate. D-Glycerate + ATP <=> 2-Phospho-D-glycerate + ADP (R08572, EC 2.7.1.165). Catalysed by glycerate 2-kinase: FFM81_012075.
2-Phospho-D-glycerate <=> Phosphoenolpyruvate. 2-Phospho-D-glycerate <=> Phosphoenolpyruvate + H2O (R00658, EC 4.2.1.11). Catalysed by enolase 1/2/3: eno (FFM81_011360).
trans-Cinnamate <=> cis-3-(3-Carboxyethenyl)-3,5-cyclohexadiene-1,2-diol. trans-Cinnamate + Oxygen + NADH + H+ <=> cis-3-(3-Carboxyethenyl)-3,5-cyclohexadiene-1,2-diol + NAD+ (R06783, EC 1.14.12.19). Catalysed by 3-phenylpropionate/trans-cinnamate dioxygenase ferredoxin reductase component: FFM81_007970, FFM81_014200, FFM81_027000, FFM81_030390; 3-phenylpropionate/trans-cinnamate dioxygenase ferredoxin component: FFM81_007975, FFM81_027025, FFM81_030395.
trans-3-Hydroxycinnamate <=> trans-2,3-Dihydroxycinnamate. trans-3-Hydroxycinnamate + Oxygen + NADH + H+ <=> trans-2,3-Dihydroxycinnamate + H2O + NAD+ (R06787, EC 1.14.13.127). Catalysed by 3-(3-hydroxy-phenyl)propionate hydroxylase: FFM81_027500.
4-Methylbenzyl alcohol <=> p-Tolualdehyde. 4-Methylbenzyl alcohol + NAD+ <=> p-Tolualdehyde + NADH + H+ (R05282, EC 1.1.1.90). Catalysed by aryl-alcohol dehydrogenase: FFM81_024605.
2-Methylbenzyl alcohol <=> 2-Methylbenzaldehyde. 2-Methylbenzyl alcohol + NAD+ <=> 2-Methylbenzaldehyde + NADH + H+ (R05348, EC 1.1.1.90). Catalysed by aryl-alcohol dehydrogenase: FFM81_024605.
3-Methylbenzyl alcohol <=> 3-Methylbenzaldehyde. 3-Methylbenzyl alcohol + NAD+ <=> 3-Methylbenzaldehyde + NADH + H+ (R05347, EC 1.1.1.90). Catalysed by aryl-alcohol dehydrogenase: FFM81_024605.
5-Carboxy-2-pentenoyl-CoA <=> (3S)-3-Hydroxyadipyl-CoA. 5-Carboxy-2-pentenoyl-CoA + H2O <=> (3S)-3-Hydroxyadipyl-CoA (R06942, EC 4.2.1.17). Catalysed by enoyl-CoA hydratase: FFM81_019295; 3-hydroxyacyl-CoA dehydrogenase / enoyl-CoA hydratase / 3-hydroxybutyryl-CoA epimerase: FFM81_018175.
(3S)-3-Hydroxyadipyl-CoA <=> 3-Oxoadipyl-CoA. (3S)-3-Hydroxyadipyl-CoA + NAD+ <=> 3-Oxoadipyl-CoA + NADH + H+ (R06941, EC 1.1.1.157, 1.1.1.35). Catalysed by 3-hydroxybutyryl-CoA dehydrogenase: FFM81_001940; 3-hydroxyacyl-CoA dehydrogenase / enoyl-CoA hydratase / 3-hydroxybutyryl-CoA epimerase: FFM81_018175.
3-Oxoadipyl-CoA <=> Succinyl-CoA. Succinyl-CoA + Acetyl-CoA <=> CoA + 3-Oxoadipyl-CoA (R00829, EC 2.3.1.174). Catalysed by 3-oxoadipyl-CoA thiolase: pcaF (FFM81_028840).
Acetate <=> Acetyl phosphate. ATP + Acetate <=> ADP + Acetyl phosphate (R00315, EC 2.7.2.1). Catalysed by acetate kinase: FFM81_003765.
Acetate <=> Acetyl-CoA. ATP + Acetate + CoA <=> AMP + Diphosphate + Acetyl-CoA (R00235, EC 6.2.1.1). Catalysed by acetyl-CoA synthetase: FFM81_002045, acs (FFM81_021205), acs (FFM81_025560), acs (FFM81_032215).
Formate + Tetrahydrofolate <=> 10-Formyltetrahydrofolate. Tetrahydrofolate + Formate + ATP <=> ADP + Orthophosphate + 10-Formyltetrahydrofolate (R00943, EC 6.3.4.3). Catalysed by formate--tetrahydrofolate ligase: FFM81_005765.
10-Formyltetrahydrofolate <=> 5,10-Methenyltetrahydrofolate. 5,10-Methenyltetrahydrofolate + H2O <=> 10-Formyltetrahydrofolate + H+ (R01655, EC 3.5.4.9). Catalysed by methylenetetrahydrofolate dehydrogenase (NADP+) / methenyltetrahydrofolate cyclohydrolase: folD (FFM81_017460), folD (FFM81_026990), folD (FFM81_027440).
5,10-Methenyltetrahydrofolate <=> 5,10-Methylenetetrahydrofolate. 5,10-Methylenetetrahydrofolate + NADP+ <=> 5,10-Methenyltetrahydrofolate + NADPH (R01220, EC 1.5.1.5). Catalysed by methylenetetrahydrofolate dehydrogenase (NADP+) / methenyltetrahydrofolate cyclohydrolase: folD.
5,10-Methylenetetrahydrofolate <=> 5-Methyltetrahydrofolate. 5-Methyltetrahydrofolate + NAD+ <=> 5,10-Methylenetetrahydrofolate + NADH + H+ (R07168, EC 1.5.1.54). Catalysed by methylenetetrahydrofolate reductase (NADH): metF (FFM81_006795).
5-Aminopentanal <=> 5-Aminopentanoate. 5-Aminopentanal + NAD+ + H2O <=> 5-Aminopentanoate + NADH + H+ (R12215, EC 1.2.1.19). Catalysed by aminobutyraldehyde dehydrogenase: FFM81_002640.
Maleic acid <=> Fumarate (R01087, EC 5.2.1.1). Catalysed by maleate isomerase: eutA (FFM81_023145).
(2R)-3-Sulfolactate <=> 3-Sulfopyruvate. (2R)-3-Sulfolactate + NAD+ <=> 3-Sulfopyruvate + NADH + H+ (R07136, EC 1.1.1.37). Catalysed by malate dehydrogenase: mdh.
D-Galactonate <=> 2-Dehydro-3-deoxy-D-galactonate. D-Galactonate <=> 2-Dehydro-3-deoxy-D-galactonate + H2O (R03033, EC 4.2.1.6). Catalysed by galactonate dehydratase: FFM81_001355, FFM81_001385, dgoD (FFM81_002470), FFM81_023530.
5-Carboxymethyl-2-hydroxymuconate <=> 5-Carboxy-2-oxohept-3-enedioate (R04379, EC 5.3.3.10). Catalysed by 5-carboxymethyl-2-hydroxymuconate isomerase: FFM81_009865.
2-Dehydro-3-deoxy-D-gluconate <=> 2-Dehydro-3-deoxy-6-phospho-D-gluconate. ATP + 2-Dehydro-3-deoxy-D-gluconate <=> ADP + 2-Dehydro-3-deoxy-6-phospho-D-gluconate (R01541, EC 2.7.1.45). Catalysed by 2-dehydro-3-deoxygluconokinase: FFM81_005645.
3-Oxopropanoate <=> Acetyl-CoA. 3-Oxopropanoate + CoA + NAD+ <=> Acetyl-CoA + CO2 + NADH + H+ (R00705, EC 1.2.1.18, 1.2.1.27). Catalysed by malonate-semialdehyde dehydrogenase (acetylating) / methylmalonate-semialdehyde dehydrogenase: FFM81_017280.
3-Oxopropanoate <=> Acetyl-CoA. 3-Oxopropanoate + CoA + NADP+ <=> Acetyl-CoA + CO2 + NADPH + H+ (R00706, EC 1.2.1.18). Catalysed by malonate-semialdehyde dehydrogenase (acetylating) / methylmalonate-semialdehyde dehydrogenase: FFM81_017280.
Oxaloacetate <=> Phosphoenolpyruvate. ATP + Oxaloacetate <=> ADP + Phosphoenolpyruvate + CO2 (R00341, EC 4.1.1.49). Catalysed by phosphoenolpyruvate carboxykinase (ATP): FFM81_020945.
Sulfate <=> Adenylyl sulfate. ATP + Sulfate <=> Diphosphate + Adenylyl sulfate (R00529, EC 2.7.7.4). Catalysed by sulfate adenylyltransferase subunit 1: cysN (FFM81_015350); sulfate adenylyltransferase subunit 2: cysD (FFM81_015345).
3'-Phosphoadenylyl sulfate <=> Sulfite. Thioredoxin + 3'-Phosphoadenylyl sulfate <=> Thioredoxin disulfide + Sulfite + Adenosine 3',5'-bisphosphate (R02021, EC 1.8.4.8). Catalysed by phosphoadenosine phosphosulfate reductase: FFM81_015340.
Sulfite <=> Hydrogen sulfide. Hydrogen sulfide + 3 NADP+ + 3 H2O <=> Sulfite + 3 NADPH + 3 H+ (R00858, EC 1.8.1.2). Catalysed by sulfite reductase (NADPH) hemoprotein beta-component: FFM81_011220.
3-(Methylthio)propanoyl-CoA <=> 3-(Methylthio)acryloyl-CoA. 3-(Methylthio)propanoyl-CoA + Acceptor <=> 3-(Methylthio)acryloyl-CoA + Reduced acceptor (R11130, EC 1.3.99.41). Catalysed by 3-(methylsulfanyl)propanoyl-CoA dehydrogenase: FFM81_016460, FFM81_018190.
Benzyl alcohol <=> Benzaldehyde. Benzyl alcohol + NAD+ <=> Benzaldehyde + NADH + H+ (R01763, EC 1.1.1.90). Catalysed by aryl-alcohol dehydrogenase: FFM81_024605.
(Z)-But-2-ene-1,2,3-tricarboxylate <=> (2S,3R)-3-Hydroxybutane-1,2,3-tricarboxylate. (2S,3R)-3-Hydroxybutane-1,2,3-tricarboxylate <=> (Z)-But-2-ene-1,2,3-tricarboxylate + H2O (R04425, EC 4.2.1.99). Catalysed by aconitate hydratase A / 2-methylisocitrate dehydratase: acnA.
Acetaldehyde <=> Acetate. Acetaldehyde + NAD+ + H2O <=> Acetate + NADH + H+ (R00710, EC 1.2.1.3). Catalysed by aldehyde dehydrogenase (NAD+): FFM81_022615, FFM81_025650, FFM81_025820.
Acetaldehyde <=> Acetate. Acetaldehyde + NADP+ + H2O <=> Acetate + NADPH + H+ (R00711, EC 1.2.1.-). Catalysed by aldehyde dehydrogenase: FFM81_002330.
Acetylene <=> Ethylene. Acetylene + Reduced ferredoxin + 2 H+ + ATP + H2O <=> Ethylene + Oxidized ferredoxin + ADP + Orthophosphate (R05496, EC 1.18.6.1). Catalysed by nitrogenase molybdenum-iron protein alpha chain: nifD (FFM81_032370); nitrogenase iron protein NifH: nifH (FFM81_032365); nitrogenase molybdenum-iron protein beta chain: nifK (FFM81_032375).
Glycolate <=> Glyoxylate. Glycolate + NADP+ <=> Glyoxylate + NADPH + H+ (R00465, EC 1.1.1.79). Catalysed by glyoxylate/hydroxypyruvate reductase: FFM81_020190, FFM81_022595, FFM81_025805.
Glycolate <=> Glyoxylate. Glycolate + Oxygen <=> Glyoxylate + Hydrogen peroxide (R00475, EC 1.1.3.15). Catalysed by glycolate dehydrogenase FAD-linked subunit: FFM81_016960; glycolate dehydrogenase FAD-binding subunit: glcE (FFM81_016955); glycolate dehydrogenase iron-sulfur subunit: glcF (FFM81_016950).
Glycolate <=> Glyoxylate. Glycolate + Acceptor <=> Glyoxylate + Reduced acceptor (R00476, EC 1.1.99.14). Catalysed by glycolate dehydrogenase FAD-linked subunit: FFM81_016960; glycolate dehydrogenase FAD-binding subunit: glcE; glycolate dehydrogenase iron-sulfur subunit: glcF.
Glycolate <=> Glyoxylate. Glycolate + NAD+ <=> Glyoxylate + NADH + H+ (R00717, EC 1.1.1.26). Catalysed by glyoxylate reductase: FFM81_020400.
Fumarate + Acetoacetate <=> 4-Fumarylacetoacetate. Acetoacetate + Fumarate <=> 4-Fumarylacetoacetate + H2O (R01364, EC 3.7.1.2). Catalysed by fumarylacetoacetase: fahA (FFM81_027510); fumarylacetoacetate (FAA) hydrolase: FFM81_012340.
(S)-Malate <=> Glyoxylate. (S)-Malate + CoA <=> Acetyl-CoA + H2O + Glyoxylate (R00472, EC 2.3.3.9). Catalysed by malate synthase: FFM81_020865.
Pyruvate <=> Phosphoenolpyruvate. ATP + Pyruvate <=> ADP + Phosphoenolpyruvate (R00200, EC 2.7.1.40). Catalysed by pyruvate kinase: pyk (FFM81_003275).
Pyruvate <=> Acetyl-CoA. Pyruvate + CoA + NAD+ <=> Acetyl-CoA + CO2 + NADH + H+ (R00209, EC 1.2.1.104). Catalysed by pyruvate dehydrogenase E1 component subunit alpha: pdhA (FFM81_011350); pyruvate dehydrogenase E1 component subunit beta: FFM81_011345; dihydrolipoyl dehydrogenase: FFM81_001340, lpdA (FFM81_011325), lpdA (FFM81_022650); pyruvate dehydrogenase E2 component (dihydrolipoyllysine-residue acetyltransferase): FFM81_011340.
Pyruvate + Succinate semialdehyde <=> 2,4-Dihydroxyhept-2-enedioate. Succinate semialdehyde + Pyruvate <=> 2,4-Dihydroxyhept-2-enedioate (R01647, EC 4.1.2.52). Catalysed by 4-hydroxy-2-oxoheptanedioate aldolase: hpaI (FFM81_009815), FFM81_029270.
Succinate semialdehyde <=> Succinate. Succinate semialdehyde + NAD+ + H2O <=> Succinate + NADH + H+ (R00713, EC 1.2.1.16). Catalysed by succinate-semialdehyde dehydrogenase / glutarate-semialdehyde dehydrogenase: FFM81_020640, gabD, FFM81_022620, FFM81_022920, FFM81_024320, FFM81_025690, FFM81_032285.
Succinate semialdehyde <=> Succinate. Succinate semialdehyde + NADP+ + H2O <=> Succinate + NADPH + H+ (R00714, EC 1.2.1.16, 1.2.1.79). Catalysed by succinate-semialdehyde dehydrogenase / glutarate-semialdehyde dehydrogenase: FFM81_020640, gabD, FFM81_022620, FFM81_022920, FFM81_024320, FFM81_025690, FFM81_032285.
(S)-3-Hydroxybutanoyl-CoA <=> Acetoacetyl-CoA. (S)-3-Hydroxybutanoyl-CoA + NADP+ <=> Acetoacetyl-CoA + NADPH + H+ (R01976, EC 1.1.1.157). Catalysed by 3-hydroxybutyryl-CoA dehydrogenase: FFM81_001940.
4-Methylcatechol <=> 3-Methyl-cis,cis-hexadienedioate. 4-Methylcatechol + Oxygen <=> 3-Methyl-cis,cis-hexadienedioate (R05299, EC 1.13.11.1). Catalysed by catechol 1,2-dioxygenase: FFM81_009825, FFM81_027315.
3-Methyl-cis,cis-hexadienedioate <=> 3-Methylmuconolactone (R09229, EC 5.5.1.1). Catalysed by muconate cycloisomerase: FFM81_027310.
L-Glutamate <=> L-Glutamine. 2 L-Glutamate + NADP+ <=> L-Glutamine + 2-Oxoglutarate + NADPH + H+ (R00114, EC 1.4.1.13). Catalysed by glutamate synthase (NADPH) large chain: gltB; glutamate synthase (NADPH) small chain: FFM81_003165.
2-Oxoglutarate <=> Succinyl-CoA. 2-Oxoglutarate + CoA + NAD+ <=> Succinyl-CoA + CO2 + NADH + H+ (R08549, EC 1.2.1.105). Catalysed by 2-oxoglutarate dehydrogenase E1 component: FFM81_001305; dihydrolipoyl dehydrogenase: FFM81_001340, lpdA; 2-oxoglutarate dehydrogenase E2 component (dihydrolipoamide succinyltransferase): odhB (FFM81_001315).
4-Aminobutanoate <=> Succinate semialdehyde. 4-Aminobutanoate + 2-Oxoglutarate <=> Succinate semialdehyde + L-Glutamate (R01648, EC 2.6.1.19). Catalysed by 4-aminobutyrate aminotransferase: FFM81_020635.
L-Glutamate <=> L-Glutamyl-tRNA(Glu). tRNA(Glu) + L-Glutamate + ATP <=> L-Glutamyl-tRNA(Glu) + Diphosphate + AMP (R05578, EC 6.1.1.17). Catalysed by glutamyl-tRNA synthetase: FFM81_002680.
(S)-4-Amino-5-oxopentanoate <=> 5-Aminolevulinate. 5-Aminolevulinate <=> (S)-4-Amino-5-oxopentanoate (R02272, EC 5.4.3.8). Catalysed by glutamate-1-semialdehyde 2,1-aminomutase: FFM81_027750.
5-Aminolevulinate <=> Porphobilinogen. 2 5-Aminolevulinate <=> Porphobilinogen + 2 H2O (R00036, EC 4.2.1.24). Catalysed by porphobilinogen synthase: hemB (FFM81_013570).
Porphobilinogen <=> Hydroxymethylbilane. 4 Porphobilinogen + H2O <=> Hydroxymethylbilane + 4 Ammonia (R00084, EC 2.5.1.61). Catalysed by hydroxymethylbilane synthase: hemC (FFM81_001165).
Hydroxymethylbilane <=> Uroporphyrinogen III. Hydroxymethylbilane <=> Uroporphyrinogen III + H2O (R03165, EC 4.2.1.75). Catalysed by uroporphyrinogen-III synthase: FFM81_001160.
Uroporphyrinogen III <=> Precorrin 2. 2 S-Adenosyl-L-methionine + Uroporphyrinogen III <=> 2 S-Adenosyl-L-homocysteine + Precorrin 2 (R03194, EC 2.1.1.107). Catalysed by uroporphyrin-III C-methyltransferase / precorrin-2 dehydrogenase / sirohydrochlorin ferrochelatase: cobA (FFM81_011230); uroporphyrin-III C-methyltransferase: cobA (FFM81_008810).
Precorrin 2 <=> Sirohydrochlorin. Precorrin 2 + NAD+ <=> Sirohydrochlorin + NADH + H+ (R03947, EC 1.3.1.76). Catalysed by uroporphyrin-III C-methyltransferase / precorrin-2 dehydrogenase / sirohydrochlorin ferrochelatase: cobA.
Isocitrate <=> Glyoxylate. Isocitrate <=> Succinate + Glyoxylate (R00479, EC 4.1.3.1). Catalysed by isocitrate/methylisocitrate lyase: aceA (FFM81_017360).
3-Phospho-D-glycerate <=> 3-Phosphonooxypyruvate. 3-Phospho-D-glycerate + NAD+ <=> 3-Phosphonooxypyruvate + NADH + H+ (R01513, EC 1.1.1.95). Catalysed by D-3-phosphoglycerate dehydrogenase / 2-oxoglutarate reductase: FFM81_003705, FFM81_024400.
Glycerone phosphate <=> Methylglyoxal. Glycerone phosphate <=> Methylglyoxal + Orthophosphate (R01016, EC 4.2.3.3). Catalysed by methylglyoxal synthase: FFM81_020220.
D-Fructose 6-phosphate <=> D-Erythrose 4-phosphate. D-Fructose 6-phosphate + Orthophosphate <=> Acetyl phosphate + D-Erythrose 4-phosphate + H2O (R00761, EC 4.1.2.22). Catalysed by xylulose-5-phosphate/fructose-6-phosphate phosphoketolase: FFM81_000750.
D-Fructose 6-phosphate <=> D-Fructose 1,6-bisphosphate. Diphosphate + D-Fructose 6-phosphate <=> Orthophosphate + D-Fructose 1,6-bisphosphate (R00764, EC 2.7.1.90). Catalysed by diphosphate-dependent phosphofructokinase: FFM81_006840.
D-Ribose 5-phosphate <=> 5-Phospho-alpha-D-ribose 1-diphosphate. ATP + D-Ribose 5-phosphate <=> AMP + 5-Phospho-alpha-D-ribose 1-diphosphate (R01049, EC 2.7.6.1). Catalysed by ribose-phosphate pyrophosphokinase: FFM81_006035.
L-Lysine <=> N6-Hydroxy-L-lysine. L-Lysine + Oxygen + NADPH + H+ <=> N6-Hydroxy-L-lysine + NADP+ + H2O (R00448, EC 1.14.13.59). Catalysed by lysine N6-hydroxylase: FFM81_025100.
N6-Hydroxy-L-lysine <=> N6-Acetyl-N6-hydroxy-L-lysine. Acetyl-CoA + N6-Hydroxy-L-lysine <=> CoA + N6-Acetyl-N6-hydroxy-L-lysine (R03168, EC 2.3.1.102). Catalysed by acetyl CoA:N6-hydroxylysine acetyl transferase: FFM81_025115.
D-Lysine <=> 6-Amino-2-oxohexanoate. D-Lysine + 2-Oxo acid <=> 6-Amino-2-oxohexanoate + D-Amino acid (R02851, EC 2.6.1.21). Catalysed by D-alanine transaminase: FFM81_011255.
L-Serine <=> O-Acetyl-L-serine. L-Serine + Acetyl-CoA <=> O-Acetyl-L-serine + CoA (R00586, EC 2.3.1.30). Catalysed by serine O-acetyltransferase: cysE (FFM81_002835), cysE (FFM81_011500).
Hydrogen sulfide + O-Acetyl-L-serine <=> Acetate + L-Cysteine. O-Acetyl-L-serine + Hydrogen sulfide <=> L-Cysteine + Acetate (R00897, EC 2.5.1.47). Catalysed by cysteine synthase: FFM81_012180, cysK (FFM81_019435).
L-Serine <=> 5,10-Methylenetetrahydromethanopterin. L-Serine + 5,6,7,8-Tetrahydromethanopterin <=> 5,10-Methylenetetrahydromethanopterin + Glycine + H2O (R09099, EC 2.1.2.1). Catalysed by glycine hydroxymethyltransferase: FFM81_013550.
2-Phospho-D-glycerate <=> 3-Phospho-D-glycerate (R01518, EC 5.4.2.11). Catalysed by 2,3-bisphosphoglycerate-dependent phosphoglycerate mutase: FFM81_009550, FFM81_020240.
alpha-D-Glucose 6-phosphate <=> beta-D-Fructose 6-phosphate (R02740, EC 5.3.1.9). Catalysed by glucose-6-phosphate isomerase: pgi.
Homogentisate <=> 4-Maleylacetoacetate. Homogentisate + Oxygen <=> 4-Maleylacetoacetate (R02519, EC 1.13.11.5). Catalysed by homogentisate 1,2-dioxygenase: FFM81_012345, FFM81_027515.
4-Maleylacetoacetate <=> 4-Fumarylacetoacetate (R03181, EC 5.2.1.2). Catalysed by maleylacetoacetate isomerase: maiA (FFM81_012335), maiA (FFM81_027520).
Benzene-1,2,4-triol <=> 2-Maleylacetate. Benzene-1,2,4-triol + Oxygen <=> 2-Maleylacetate (R03891, EC 1.13.11.37). Catalysed by hydroxyquinol 1,2-dioxygenase: FFM81_029530.
Benzene-1,2,4-triol <=> 3-Hydroxy-cis,cis-muconate. Benzene-1,2,4-triol + Oxygen <=> 3-Hydroxy-cis,cis-muconate (R04061, EC 1.13.11.37). Catalysed by hydroxyquinol 1,2-dioxygenase: FFM81_029530.
